One subsystem of 426430.24 (emmamglass/PATHGENN), a genome-scale metabolic model of Staphylococcus aureus subsp. aureus str. Newman: 3 reactions and 4 genes.
The model file names no subsystems; reactions are grouped by the subsystem or pathway that their identifiers have in BiGG, VMH, KEGG or MetaCyc, so a group may be only a fragment of its pathway.
Identifiers like pswu:SY83_02090 are KEGG genes, often of other species, which seem to stand in for this genome's matching genes.

reaction | equation | compartment | EC | gene rule | PMID
D-Chiro-Inositol:Nad+ Oxidoreductase | (+)-chiro-inositol + NAD <=> (2R,3R,4S,5S,6R)-2,3,4,5,6-pentahydroxycyclohexanone + NADH + H+ | cytosol | 1.1.1.18, 1.1.1.369 | pswu:SY83_02090 or muh:HYN43_022425 | -
1D-myo-Inositol 1-phosphate phosphohydrolase | Inositol 1-phosphate + H2O => Phosphate + L-Inositol | cytosol | 3.1.3.25 | sav:SAV2311 or sac:SACOL1116 | -
1D-myo-Inositol 4-phosphate phosphohydrolase | Inositol 4-phosphate + H2O => Phosphate + L-Inositol | cytosol | 3.1.3.25 | sav:SAV2311 or sac:SACOL1116 | -

Subsystem: Inositol phosphate metabolism